Two-component system - Ketogulonicigenium vulgare WSH-001
KEGG pathway kvl02020
Organism: Ketogulonicigenium vulgare WSH-001 (Prokaryotes > Bacteria > Alphaproteobacteria > Ketogulonicigenium)
Derived from the reference map by orthology, which does not show that the pathway is active here.
Class: Environmental Information Processing > Signal transduction

Two-component signal transduction systems enable bacteria to sense, respond, and adapt to changes in their environment or in their intracellular state. Each two-component system consists of a sensor protein-histidine kinase (HK) and a response regulator (RR). In the prototypical two-component pathway, the sensor HK phosphorylates its own conserved His residue in response to a signal(s) in the environment. Subsequently, the phosphoryl group of HK is transferred onto a specific Asp residue on the RR. The activated RR can then effect changes in cellular physiology, often by regulating gene expression. Two-component pathways thus often enable cells to sense and respond to stimuli by inducing changes in transcription.

Interactions and regulation (reference wiring, genes placed by orthology)
Key: -> activation, -| inhibition, => induced expression, =| repressed expression, --- binding, -+- dissociation, ..> indirect effect, -/- lost interaction, ... state change.
Orthophosphate is linked to phoR (relation type not given)
phoR -> phoB (phosphorylation)
phoB => KVU_2387 [ALP]
Potassium cation is linked to KVU_0962 [envZ] (relation type not given)
KVU_0962 [envZ] -> petR (phosphorylation)
KVU_PB0051 [tctE] -> KVU_PB0052 [tctD] (phosphorylation)
KVU_PB0052 [tctD] => KVU_1285 [tctA]/KVU_PA0134 [tctA]/KVU_PA0192 [tctA]; KVU_0993 [tctB] group (KVU_0993 [tctB], KVU_1286 [tctB], KVU_PA0135 [tctB], KVU_PA0193 [tctB]); KVU_0992 [tctC] group (KVU_0992 [tctC], KVU_1287 [tctC], KVU_PA0194 [tctC], KVU_PB0050 [tctC])
glnD -> glnB-1
glnB-1 -> ntrB
ntrB -> ntrC (phosphorylation)
ntrC => glnA/KVU_0291 [glnA]/KVU_0293 [glnA]
Nitrogen is linked to ntrB and ntrY (relation type not given)
ntrY -> ntrX (phosphorylation)
Succinate/(S)-Malate/L-Aspartate is linked to dctB/KVU_0990 [dctB]/KVU_1301 [dctB] (relation type not given)
dctB/KVU_0990 [dctB]/KVU_1301 [dctB] -> KVU_0991 [dctD]/KVU_1300 [dctD] (phosphorylation)
KVU_0991 [dctD]/KVU_1300 [dctD] => dctA
the complex of cheA1 + mcpA/KVU_1248 [mcp] + cheW1 -> cheY1/cheY; cheB/KVU_PA0104 [cheBR] (phosphorylation)
cheB/KVU_PA0104 [cheBR] -| mcpA/KVU_1248 [mcp] (demethylation)
cheR/KVU_PB0071 [cheR]/KVU_PA0104 [cheBR] -> mcpA/KVU_1248 [mcp] (methylation)
KVU_0790 [cckA] -> KVU_0635 [chpT] (phosphorylation)
KVU_0635 [chpT] -> ctrA (phosphorylation)
pleD is linked to 3',5'-Cyclic diGMP (relation type not given)
prrB -> regA (phosphorylation)
regA => cycA/cycM; petA; cydA; cydB; KVU_2530 [cydX]

Genes
phoR (KVU_0852): Alkaline phosphatase synthesis sensor protein PhoR [K07636; EC 2.7.13.3]
phoB (KVU_1529): Phosphate regulon transcriptional regulatory protein PhoB [K07657]
KVU_2387: Alkaline phosphatase [K01077; EC 3.1.3.1]
pstS (KVU_1524): ABC-type phosphate transport system periplasmic component-like protein [K02040]
KVU_0962: Sensor protein [K07638; EC 2.7.13.3]
petR (KVU_2275): Two component transcriptional regulator, winged helix family protein [K07659]
KVU_0360: Serine protease DO-like protein, putative [K04771; EC 3.4.21.107]
KVU_1925: Flagellin protein [K02406]
motA (KVU_1944): Flagellar motor protein MotA [K02556]
KVU_PB0051: Sensor protein [K07649; EC 2.7.13.3]
KVU_PB0052: hypothetical protein [K07774]
KVU_1285: TRAP-T family transporter, large [K07793]
KVU_PA0134: Tricarboxylate transport protein TctA [K07793]
KVU_PA0192: TTT family tricarboxylate transporter, membrane protein [K07793]
KVU_0993: hypothetical protein [K07794]
KVU_1286: Integral membrane protein [K07794]
KVU_PA0135: putative membrane protein [K07794]
KVU_PA0193: hypothetical protein [K07794]
KVU_0992: hypothetical protein [K07795]
KVU_1287: Uncharacterized protein UPF0065 [K07795]
KVU_PA0194: Uncharacterized protein UPF0065 [K07795]
KVU_PB0050: Tricarboxylate transport protein tctC [K07795]
KVU_1165: cytochrome oxidase assembly [K02259; EC 1.17.99.9]
KVU_PB0130: putative CitB, response regulator containing a CheY-like protein receiver domain protein [K07684]
KVU_2076: Transcriptional regulator, LuxR family protein [K07782]
glnD (KVU_2582): UTP-GlnB uridylyltransferase, GlnD [K00990; EC 2.7.7.59]
glnB-1 (KVU_1795): Regulatory protein P-II for nitrogen assimilation by glutamine synthetase [K04751]
ntrB (KVU_0801): Sensor protein [K07708; EC 2.7.13.3]
ntrC (KVU_0802): Two component, sigma54 specific, transcriptional regulator, Fis family protein [K07712]
KVU_0291: Glutamine synthetase family protein [K01915; EC 6.3.1.2]
KVU_0293: Glutamine synthetase family protein [K01915; EC 6.3.1.2]
glnA (KVU_1796): Glutamine synthetase, type I [K01915; EC 6.3.1.2]
ntrY (KVU_0803): Sensor protein [K13598; EC 2.7.13.3]
ntrX (KVU_0804): Two component, sigma54 specific, transcriptional regulator, Fis family protein [K13599]
dctB (KVU_0601): Periplasmic sensor signal transduction histidine kinase [K10125; EC 2.7.13.3]
KVU_0990: two-component sensor histidine kinase protein [K10125; EC 2.7.13.3]
KVU_1301: Sensor protein [K10125; EC 2.7.13.3]
KVU_0991: Two-component DctB-like protein sigma-54 specific transcriptional regulator, Fis subfamily protein [K10126]
KVU_1300: Two-component DctB-like protein sigma-54 specific transcriptional regulator, Fis subfamily protein [K10126]
dctA (KVU_1302): C4-dicarboxylate transport protein [K11103]
cheR (KVU_1255): CheR methyltransferase, SAM binding domain protein [K00575; EC 2.1.1.80]
KVU_PB0071: Chemotaxis protein methyltransferase, CheR-like protein [K00575; EC 2.1.1.80]
KVU_PA0104: MCP methyltransferase, CheR-type [K13924; EC 2.1.1.80, 3.1.1.61]
mcpA (KVU_0789): Methyl-accepting chemotaxis sensory transducer [K03406]
KVU_1248: Methyl-accepting chemotaxis protein-like protein [K03406]
cheW1 (KVU_1254): Chemotaxis signal transduction protein [K03408]
cheA1 (KVU_1253): ATPase, histidine kinase-, DNA gyrase B-, and HSP90-like protein domain protein [K03407; EC 2.7.13.3]
cheY1 (KVU_1252): response regulator receiver domain protein [K03413]
cheY (KVU_1256): transcriptional regulator ycf27 [K03413]
cheB (KVU_1250): chemotaxis response regulator [K03412; EC 3.1.1.61, 3.5.1.44]
pleD (KVU_0545): Diguanylate cyclase response regulator [K02488; EC 2.7.7.65]
KVU_0790: ATPase, histidine kinase-, DNA gyrase B-, and HSP90-like protein domain protein [K13587; EC 2.7.13.3]
KVU_0635: hypothetical protein [K13588]
ctrA (KVU_1036): response regulator [K13584]
KVU_0186: putative transport protein [K11688]
smoM (KVU_0679): TRAP dicarboxylate transporter-DctP subunit [K11688]
KVU_0680: TRAP dicarboxylate transporter-DctP subunit [K11688]
KVU_0681: TRAP dicarboxylate transporter-DctP subunit [K11688]
yiiZ (KVU_1275): putative exported protein [K11688]
KVU_2036: TRAP dicarboxylate transporter-DctP subunit [K11688]
KVU_2212: TRAP family transporter, periplasmic substrate-binding subunit [K11688]
KVU_2379: TRAP dicarboxylate transporter-DctP subunit [K11688]
KVU_2385: TRAP dicarboxylate transporter-DctP subunit [K11688]
KVU_0187: TRAP-type transport system, small permease component [K11689]
KVU_1277: C4-dicarboxylate transport system permease small protein [K11689]
KVU_2037: hypothetical protein [K11689]
KVU_2211: TRAP transporter, DctQ-like protein membrane protein [K11689]
KVU_2380: putative TRAP-type C4-dicarboxylate transport system, small permease subunit [K11689]
KVU_0188: putative membrane protein (TRAP-type transport system, large permease component) [K11690]
KVU_1276: C4-dicarboxylate transport system permease large protein [K11690]
KVU_2038: TRAP-type C4-dicarboxylate transport system, large permease component [K11690]
KVU_2210: putative TRAP-type C4-dicarboxylate transport system, large permease component [K11690]
KVU_2381: putative TRAP-type C4-dicarboxylate transporter, large permease subunit (DctM) [K11690]
prrB (KVU_2265): Sensor histidine kinase regB [K15011; EC 2.7.13.3]
regA (KVU_2267): Response regulator receiver domain protein (CheY-like protein) [K15012]
petA (KVU_2317): Ubiquinol-cytochrome c reductase iron-sulfur subunit [K00411; EC 7.1.1.8]
cycA (KVU_0068): cytochrome c2 [K08738]
cycM (KVU_0427): cytochrome c, class I [K08738]
cydA (KVU_2532): putative transmembrane cytochrome D ubiquinol oxidase subunit I [K00425; EC 7.1.1.7]
cydB (KVU_2531): putative transmembrane cytochrome bd-II oxidase subunit II [K00426; EC 7.1.1.7]
KVU_2530: hypothetical protein [K00424; EC 7.1.1.7]
KVU_2521: Type I secretion outer membrane protein, TolC family, putative [K12340]
KVU_2015: Polysaccharide biosynthesis/export protein [K01991]
KVU_2075: N-acyl-L-homoserine lactone synthetase-like protein [K13061; EC 2.3.1.184]
pigE (KVU_1748): Anti-FecI sigma factor, FecR [K07165]
fecR (KVU_1850): FecR, iron siderophore sensor protein [K07165]
